nucleoside and nucleotide degradation (archaea) in an organism or community that the file does not name
Subsystem of B_producta (DriesClose/Validation-PaRMMoSaHN), a genome-scale metabolic model of an organism or community that the file does not name. It holds 13 reactions and 5 genes.

1. Adenosine:phosphate alpha-D-ribosyltransferase (rxn01138_c0), EC 2.4.2.1
   Phosphate + Adenosine <-> Adenine + Ribose 1-phosphate  (cytosol)
   Genes: OCPOBL_05455 or OCPOBL_14015 or OCPOBL_15865

2. Deoxyadenosine:orthophosphate ribosyltransferase (rxn01859_c0), EC 2.4.2.1
   Phosphate + Deoxyadenosine <-> Adenine + deoxyribose-1-phosphate  (cytosol)
   Genes: OCPOBL_05455 or OCPOBL_14015 or OCPOBL_15865

3. Deoxyguanosine:orthophosphate ribosyltransferase (rxn01446_c0), EC 2.4.2.1
   Phosphate + Deoxyguanosine <-> Guanine + deoxyribose-1-phosphate  (cytosol)
   Genes: OCPOBL_05455 or OCPOBL_14015 or OCPOBL_15865

4. guanosine:phosphate alpha-D-ribosyltransferase (rxn01548_c0), EC 2.4.2.1
   Phosphate + Guanosine <-> Ribose 1-phosphate + Guanine  (cytosol)
   Genes: OCPOBL_05455 or OCPOBL_14015 or OCPOBL_15865

5. inosine:phosphate alpha-D-ribosyltransferase (rxn01358_c0), EC 2.4.2.1
   Phosphate + Inosine <-> Ribose 1-phosphate + HYXN  (cytosol)
   Genes: OCPOBL_05455 or OCPOBL_14015 or OCPOBL_15865

6. Deoxyinosine:orthophosphate ribosyltransferase (rxn01985_c0), EC 2.4.2.1
   Phosphate + Deoxyinosine <-> HYXN + deoxyribose-1-phosphate  (cytosol)
   Genes: OCPOBL_05455 or OCPOBL_14015 or OCPOBL_15865

7. deoxyuridine:orthophosphate 2-deoxy-D-ribosyltransferase (rxn01799_c0), EC 2.4.2.1
   Phosphate + Deoxyuridine <-> Uracil + deoxyribose-1-phosphate  (cytosol)
   Genes: OCPOBL_05455 or OCPOBL_14015 or OCPOBL_15865

8. Uridine:phosphate alpha-D-ribosyltransferase (rxn01366_c0), EC 2.4.2.3, 2.4.2.2
   Phosphate + Uridine <-> Uracil + Ribose 1-phosphate  (cytosol)
   Genes: OCPOBL_01090 or OCPOBL_11075

9. purine-nucleoside:phosphate ribosyltransferase (rxn01684_c0), EC 2.4.2.1
   Phosphate + Nebularine <-> Ribose 1-phosphate + Purine  (cytosol)
   Genes: OCPOBL_05455 or OCPOBL_14015 or OCPOBL_15865

10. 5-fluorouridine:phosphate alpha-D-ribosyltransferase (rxn11757_c0), EC 2.4.2.2, 2.4.2.3
   Ribose 1-phosphate + 5-FU <-> Phosphate + 5-Fluorouridine  (cytosol)
   Genes: OCPOBL_01090 or OCPOBL_11075

11. N-Ribosylnicotinamide:orthophosphate ribosyltransferase (rxn01646_c0), EC 2.4.2.1
   Phosphate + N-Ribosylnicotinamide -> H+ + Ribose 1-phosphate + Nicotinamide  (cytosol)
   Genes: OCPOBL_05455 or OCPOBL_14015 or OCPOBL_15865

12. Nicotinate D-ribonucleoside:orthophosphate ribosyltransferase (rxn01647_c0), EC 2.4.2.1
   Phosphate + Nicotinate D-ribonucleoside -> H+ + Ribose 1-phosphate + Niacin  (cytosol)
   Genes: OCPOBL_05455 or OCPOBL_14015 or OCPOBL_15865

13. Xanthosine:orthophosphate ribosyltransferase (rxn01649_c0), EC 2.4.2.1
   Phosphate + Xanthosine -> Ribose 1-phosphate + XAN  (cytosol)
   Genes: OCPOBL_05455 or OCPOBL_14015 or OCPOBL_15865

Genes: OCPOBL_05455, OCPOBL_14015, OCPOBL_15865, OCPOBL_01090, OCPOBL_11075